One subsystem of TRUNC_070 (petemeng/metagenomics-best-practices), a genome-scale metabolic model of an organism or community that the file does not name: 3 reactions.

1. L-Leucine:2-oxoglutarate aminotransferase, EC 2.6.1.42
   2-Oxoglutarate + L-Leucine ⇌ L-Glutamate + 4MOP  (cytosol)

2. L-Valine:2-oxoglutarate aminotransferase, EC 2.6.1.42
   2-Oxoglutarate + L-Valine ⇌ L-Glutamate + 3-Methyl-2-oxobutanoate  (cytosol)

3. L-Isoleucine:2-oxoglutarate aminotransferase, EC 2.6.1.42
   2-Oxoglutarate + L-Isoleucine ⇌ L-Glutamate + 3MOP  (cytosol)

Subsystem: PWY-8184